superpathway of 5-aminoimidazole ribonucleotide biosynthesis in Pseudomonas putida KT2440
Subsystem of RA7 (SystemsBioinformatics/pub-data), a genome-scale metabolic model of Pseudomonas putida KT2440. It holds 5 reactions and 5 genes.

- 5-phospho-beta-D-ribosylamine + ATP + glycine -> N1-(5-phospho-beta-D-ribosyl)glycinamide + ADP + H+ + phosphate in the system. phosphoribosylaminemdashglycine ligase;phosphoribosylglycinamidine synthetase;phosphoribosylglycinamide ligase (EC 6.3.4.13), encoded by PP_4823.
- N1-(5-phospho-beta-D-ribosyl)glycinamide + ATP + formate -> N2-formyl-N1-(5-phospho-beta-D-ribosyl)glycinamide + ADP + H+ + phosphate in the system. phosphoribosylglycinamide formyltransferase, encoded by PP_1457.
- N2-formyl-N1-(5-phospho-beta-D-ribosyl)glycinamide + ATP + L-glutamine + H2O -> 2-(formamido)-N1-(5-phospho-beta-D-ribosyl)acetamidine + ADP + L-glutamate + H+ + phosphate in the system. phosphoribosylformylglycinamidine synthase;phosphoribosylformylglycinamide synthetase;phosphoribosylformylglycinamidine synthetase (EC 6.3.5.3), encoded by PP_1037.
- 2-(formamido)-N1-(5-phospho-beta-D-ribosyl)acetamidine + ATP -> 5-amino-1-(5-phospho-beta-D-ribosyl)imidazole + ADP + H+ + phosphate in the system. phosphoribosylformylglycinamide cyclo-ligase;phosphoribosylaminoimidazole synthetase;phosphoribosylformylglycinamidine cyclo-ligase (EC 6.3.3.1), encoded by PP_1665.
- 5-phospho-beta-D-ribosylamine + L-glutamate + diphosphate <-> L-glutamine + 5-phospho-alpha-D-ribose 1-diphosphate + H2O in the system. phosphoribosylpyrophosphate amidotransferase;amidophosphoribosyltransferase (EC 2.4.2.14), encoded by PP_2000.

Genes: PP_1457, PP_1037, PP_4823, PP_1665, PP_2000